Path2Models BMID000000140503: Aminobenzoate degradation
Organism: Novosphingobium aromaticivorans (strain DSM 12444)
27 reactions and 46 genes.
The model assigns no subsystems; reactions are grouped by the KEGG pathway of their KEGG reaction, so a group may be only a fragment of its pathway. Arrows are two-way because the pipeline did not curate directions.

1. (S)-3-Hydroxybutanoyl-CoA hydro-lyase (MNXR1863_i), EC 4.2.1.-, 4.2.1.116, 4.2.1.17, 4.2.1.55
   H2O + crotonoyl-CoA(4-) <=> (S)-3-hydroxybutanoyl-CoA(4-)  (intracellular)
   Genes: Saro_0859 or Saro_1283 or Saro_1417 or Saro_3753 or Saro_3755 or MetaCyc_GHBU_3458_MONOMER or MetaCyc_GHBU_3468_MONOMER or MetaCyc_GHBU_3703_MONOMER or MetaCyc_GHBU_3766_MONOMER or MetaCyc_GHBU_518_MONOMER or MetaCyc_GHBU_525_MONOMER or MetaCyc_GHBU_871_MONOMER or MetaCyc_GHBU_1488_MONOMER

2. 2-pyrone-4,6-dicarboxylate lactonohydrolase (MNXR22516_i), EC 3.1.1.57
   H(+) + (1E)-4-oxobut-1-ene-1,2,4-tricarboxylate <=> 2-oxo-2H-pyran-4,6-dicarboxylate + H2O  (intracellular)
   Genes: Saro_2819 or MetaCyc_GHBU_2885_MONOMER

3. 2-hydroxy-2-hydropyrone-4,6-dicarboxylate:NAD+ 6-oxidoreductase (MNXR15621_i), EC 1.1.1.312, 1.2.1.45
   H(+) + NADH(2-) + 2-oxo-2H-pyran-4,6-dicarboxylate <=> 4-carboxy-2-hydroxymuconate semialdehyde hemiacetal + NAD(+)  (intracellular)
   Genes: Saro_2811

4. 4-carboxy-2-hydroxymuconate semialdehyde hemiacetal:NADP+ 2-oxidoreductase (MNXR15622_i), EC 1.1.1.312, 1.2.1.45
   H(+) + 2-oxo-2H-pyran-4,6-dicarboxylate + NADPH <=> 4-carboxy-2-hydroxymuconate semialdehyde hemiacetal + NADP(+)  (intracellular)
   Genes: Saro_2811 or MetaCyc_GHBU_2877_MONOMER

5. 2-Hydroxy-2-hydropyrone-4,6-dicarboxylate lyase (decyclizing) (MNXR59655_i), EC 5.5.1.1
   4-carboxy-2-hydroxymuconate semialdehyde hemiacetal <=> 4-Carboxy-2-hydroxymuconate semialdehyde  (intracellular)
   Genes: Saro_2811

6. Protocatechuate:oxygen 4,5-oxidoreductase (decyclizing) (MNXR56771_i), EC 1.13.11.8
   H(+) + 4-Carboxy-2-hydroxymuconate semialdehyde <=> 3,4-dihydroxybenzoate + dioxygen  (intracellular)
   Genes: Saro_1233 or Saro_1234 or Saro_2812 or Saro_2813 or MetaCyc_GHBU_1250_MONOMER or MetaCyc_GHBU_2878_MONOMER or MetaCyc_GHBU_2879_MONOMER

7. vanillate:oxygen oxidoreductase (demethylating) (MNXR5340_i), EC 1.14.13.82
   H2O + 3,4-dihydroxybenzoate + formaldehyde + NAD(+) <=> H(+) + NADH(2-) + dioxygen + vanillate  (intracellular)
   Genes: Saro_0707 or Saro_1487 or Saro_1488 or Saro_1872 or Saro_2861 or MetaCyc_GHBU_1512_MONOMER or MetaCyc_GHBU_1900_MONOMER

8. Anthranilate,NADH:oxygen oxidoreductase (1,2-hydroxylating, deaminating, decarboxylating) (MNXR6101_i), EC 1.14.12.1
   3 H(+) + NADH(2-) + anthranilate + dioxygen <=> CO(2) + NH4(+) + catechol + NAD(+)  (intracellular)
   Genes: Saro_0216 or Saro_3838 or Saro_3860 or Saro_3866 or Saro_3867 or Saro_3868

9. 2,3-dihydroxybenzoate carboxy-lyase (MNXR7048_i), EC 4.1.1.46
   H(+) + 2,3-dihydroxybenzoate <=> CO(2) + catechol  (intracellular)
   Genes: Saro_0799

10. Anthranilate,NADPH:oxygen oxidoreductase (1,2-hydroxylating, deaminating, decarboxylating) (MNXR5836_i), EC 1.14.12.1
   3 H(+) + anthranilate + dioxygen + NADPH <=> CO(2) + NH4(+) + catechol + NADP(+)  (intracellular)
   Genes: Saro_0216 or Saro_3838 or Saro_3860 or Saro_3866 or Saro_3867 or Saro_3868

11. nitrobenzene 1,2-dioxygenase (MNXR17485_i), EC 1.14.-.-
   H(+) + dioxygen + nitrobenzene <=> nitrite + catechol  (intracellular)
   Genes: Saro_2451

12. aniline dioxygenase (MNXR17479_i), EC 1.14.-.-
   dioxygen + aniline <=> NH4(+) + catechol  (intracellular)
   Genes: Saro_2451

13. Acylamide aminohydrolase (MNXR9831_i), EC 3.5.1.13, 3.5.1.4, 3.5.5.1
   H2O + benzamide <=> NH4(+) + benzoate  (intracellular)
   Genes: Saro_3057

14. R05265 (MNXR15996_i), EC 1.14.-.-
   3 H(+) + 2-hydroxy-4-nitrophenolate + dioxygen <=> nitrite + H2O + benzene-1,2,4-triol  (intracellular)
   Genes: Saro_2451

15. benzoylformate carboxy-lyase (benzaldehyde-forming) (MNXR7078_i), EC 4.1.1.7
   H(+) + phenylglyoxylate <=> CO(2) + benzaldehyde  (intracellular)
   Genes: Saro_1679 or MetaCyc_GHBU_1704_MONOMER

16. 4-Hydroxybenzoylformate carboxy-lyase (MNXR15111_i), EC 4.1.1.7
   H(+) + 4-hydroxyphenylglyoxylate <=> CO(2) + 4-hydroxybenzaldehyde  (intracellular)
   Genes: Saro_1679 or MetaCyc_GHBU_1704_MONOMER

17. 4-hydroxybenzaldehyde:NAD+ oxidoreductase (MNXR5337_i), EC 1.17.1.4, 1.2.1.28, 1.2.1.64, 1.2.1.67
   H2O + 4-hydroxybenzaldehyde + NAD(+) <=> 2 H(+) + NADH(2-) + 4-hydroxybenzoate  (intracellular)
   Genes: MetaCyc_GHBU_3492_MONOMER

18. vanillin:NAD oxidoreductase (MNXR5336_i), EC 1.2.1.67
   H2O + vanillin + NAD(+) <=> 2 H(+) + NADH(2-) + vanillate  (intracellular)
   Genes: MetaCyc_GHBU_1693_MONOMER

19. RXN-2.c (MNXR22490_i), EC 2.1.1.-
   3,4-dihydroxybenzoate + 5-methyltetrahydrofolate(2-) <=> (6S)-5,6,7,8-tetrahydrofolate + vanillate  (intracellular)
   Genes: Saro_2861 or Saro_0707 or Saro_1487 or Saro_1488 or Saro_1872

20. syringate:tetrahydrofolate N-methyltransferase (MNXR18739_i), EC 2.1.1.-
   3-O-methylgallate + 5-methyltetrahydrofolate(2-) <=> syringate + (6S)-5,6,7,8-tetrahydrofolate  (intracellular)
   Genes: Saro_2404

21. 3-O-methylgallate:tetrahydrofolate N-methyltransferase (MNXR18740_i), EC 2.1.1.-
   5-methyltetrahydrofolate(2-) + gallate <=> 3-O-methylgallate + (6S)-5,6,7,8-tetrahydrofolate  (intracellular)
   Genes: Saro_2861

22. 3-O-Methylgallate:oxygen 4,5-oxidoreductase (decyclizing) (MNXR15623_i), EC 1.13.11.-, 1.13.11.8
   H(+) + 2-oxo-2H-pyran-4,6-dicarboxylate + methanol <=> 3-O-methylgallate + dioxygen  (intracellular)
   Genes: Saro_1233 or Saro_1234 or Saro_2812 or Saro_2813

23. 3-O-methylgallate:oxygen 3,4-oxidoreductase (decyclizing) (MNXR18741_i), EC 1.13.11.-, 1.13.11.8
   H(+) + 4-carboxy-2-hydroxy-6-methoxy-6-oxohexa-2,4-dienoate <=> 3-O-methylgallate + dioxygen  (intracellular)
   Genes: Saro_1233 or Saro_1234 or Saro_2812 or Saro_2813

24. R07697 (MNXR17476_i), EC 1.14.-.-
   boric acid + phenol <=> phenylboronic acid + dioxygen  (intracellular)
   Genes: Saro_2451

25. Gallate:oxygen 4,5-oxidoreductase (decyclizing) (MNXR18942_i), EC 1.13.11.57, 1.13.11.8
   2 H(+) + (1E)-4-oxobut-1-ene-1,2,4-tricarboxylate <=> dioxygen + gallate  (intracellular)
   Genes: Saro_1233 or Saro_1234 or Saro_2812 or Saro_2813

26. Vanillyl alcohol:oxygen oxidoreductase (MNXR6257_i), EC 1.1.3.38
   dioxygen + vanillyl alcohol <=> hydrogen peroxide + vanillin  (intracellular)
   Genes: MetaCyc_GHBU_1516_MONOMER

27. R07668 (MNXR60471_i), EC 2.1.1.-
   H(+) + cob(I)alamin + vanillate <=> 3,4-dihydroxybenzoate + Methylcobalamin  (intracellular)
   Genes: Saro_0707 or Saro_1487 or Saro_1488 or Saro_1872 or Saro_2861